One subsystem of bg11-EX_photon_e:127.48-EX_fe2_e:6.61eminus05-EX_fe3_e:6.02eminus05-deletion_IsiA_28h_mv_30Context_Model (extrevaro/e-merlin), a genome-scale metabolic model of an organism or community that the file does not name: 3 reactions and 3 genes.
The model file names no subsystems; reactions are grouped by the subsystem or pathway that their identifiers have in BiGG, VMH, KEGG or MetaCyc, so a group may be only a fragment of its pathway.

reaction | equation | compartment | EC | gene rule | PMID
Malic enzyme (NADP) | NADP+ + L-Malate → NADPH + CO2 + Pyruvate | cytosol | 1.1.1.40 | SGL_RS02305 | -
Inorganic diphosphatase | H2O + Diphosphate → H+ + 2 Phosphate | cytosol | 3.6.1.1 | SGL_RS11485 | -
Phosphoenolpyruvate carboxylase | H2O + CO2 + Phosphoenolpyruvate → H+ + Phosphate + Oxaloacetate | cytosol | 4.1.1.31 | SGL_RS11290 | -

Subsystem: Anaplerotic Reactions